AGORA2 Proteus mirabilis C05028: Pyrimidine catabolism
Organism: Proteus mirabilis C05028
14 reactions and 16 genes.
Reactions are grouped by the subsystem they have in other AGORA2 strains.

1. ATP:2-deoxy-5-hydroxymethylcytidine-5-diphosphate phosphotransferase (2DOHMC5DPT)
   2-Deoxy-5-hydroxymethylcytidine-5-diphosphate + ATP <-> 2-Deoxy-5-hydroxymethylcytidine-5-triphosphate + ADP  (cytoplasm)
   Genes: WP_004243827.1

2. Cytosine Deaminase (CSND), EC 3.5.4.1
   cytosine + Water + proton -> Ammonium + uracil  (cytoplasm)
   Genes: D491_RS0104120 or WP_012368001.1
   Rhea 20608; KEGG R00974; MetaNetX MNXR96927

3. Pyrimidine-Nucleoside Phosphorylase (Uracil) (PYNP2r), EC 2.4.2.2, 2.4.2.3
   hydrogenphosphate + Uridine <-> alpha-D-Ribose 1-phosphate + uracil  (cytoplasm)
   Genes: D491_RS0115645 or WP_004246127.1
   Rhea 24391; KEGG R01876; MetaNetX MNXR103377

4. dCTP aminohydrolase (dUMP-forming) (DCTPAH)
   dCTP + 2 Water -> dUMP + Ammonium + Diphosphate  (cytoplasm)
   Genes: WP_004247586.1 or D491_RS0110675
   MetaNetX MNXR93919

5. 5-Nucleotidase (dUMP) (NTD1), EC 3.1.3.5, 3.1.3.89
   dUMP + Water -> Deoxyuridine + hydrogenphosphate  (cytoplasm)
   Genes: D491_RS0100595 or D491_RS0107535 or D491_RS0100290
   Rhea 29358; KEGG R02102; MetaNetX MNXR102028

6. DUTP Diphosphatase (DUTPDP), EC 3.6.1.-, 3.6.1.23, 3.6.1.9
   dUTP + Water -> dUMP + proton + Diphosphate  (cytoplasm)
   Genes: D491_RS0114965 or WP_004246490.1 or WP_004247606.1
   Rhea 10251; KEGG R02100; MetaNetX MNXR97822

7. 5-Methylcytosine aminohydrolase (MCSNAH1r), EC 3.5.4.1
   5-Methylcytosine + Water + proton -> Ammonium + Thymine  (cytoplasm)
   Genes: WP_012368001.1 or D491_RS0104120
   MetaNetX MNXR83288

8. Thymidine Phosphorylase (TMDPP), EC 2.4.2.2, 2.4.2.4
   hydrogenphosphate + Thymidine <-> 2-Deoxy-D-ribose 1-phosphate + Thymine  (cytoplasm)
   Genes: D491_RS0112290 or WP_004245639.1
   KEGG R01570; MetaNetX MNXR104887

9. 5-Nucleotidase (UMP) (NTD2), EC 3.1.3.5
   Water + UMP -> hydrogenphosphate + Uridine  (cytoplasm)
   Genes: D491_RS0100595 or D491_RS0107535
   Rhea 29362; KEGG R00963; MetaNetX MNXR102032

10. 5-Nucleotidase (dCMP) (NTD3), EC 3.1.3.5, 3.1.3.89
   dCMP + Water -> Deoxycytidine + hydrogenphosphate  (cytoplasm)
   Genes: D491_RS0100595 or D491_RS0107535
   Rhea 29366; KEGG R01664; MetaNetX MNXR102033

11. Deoxycytidine Deaminase (DCYTD), EC 3.5.4.5
   Deoxycytidine + Water + proton -> Deoxyuridine + Ammonium  (cytoplasm)
   Genes: WP_004247586.1 or D491_RS0110675 or D491_RS0100710
   Rhea 13436; KEGG R02485; MetaNetX MNXR97207

12. 5-Nucleotidase (CMP) (NTD4), EC 3.1.3.5, 3.1.3.91
   CMP + Water -> Cytidine + hydrogenphosphate  (cytoplasm)
   Genes: D491_RS0100595 or D491_RS0107535
   Rhea 29370; KEGG R00511; MetaNetX MNXR102034

13. Cytidine Deaminase (CYTD), EC 3.5.4.5
   Cytidine + Water + proton -> Ammonium + Uridine  (cytoplasm)
   Genes: D491_RS0110675 or WP_004247586.1 or D491_RS0100710
   Rhea 16072; KEGG R01878; MetaNetX MNXR97039

14. 5-Nucleotidase (dTMP) (NTD5), EC 3.1.3.35, 3.1.3.5, 3.1.3.89
   dTMP + Water -> hydrogenphosphate + Thymidine  (cytoplasm)
   Genes: D491_RS0107535 or D491_RS0100595
   Rhea 11083; KEGG R01569; MetaNetX MNXR102035

Genes: WP_004243827.1, D491_RS0104120, WP_012368001.1, D491_RS0110675, WP_004247586.1, D491_RS0100710, D491_RS0114965, WP_004246490.1, WP_004247606.1, D491_RS0100595, D491_RS0107535, D491_RS0100290, D491_RS0115645, WP_004246127.1, D491_RS0112290, WP_004245639.1